# Two-component system - Helicobacter pylori Shi470
KEGG pathway hps02020
Organism: Helicobacter pylori Shi470 (Prokaryotes > Bacteria > Campylobacterota > Helicobacter)
Genes are placed on KEGG's reference pathway by orthology. The organism may not use every step.
Class: Environmental Information Processing > Signal transduction

Interactions and regulation (reference wiring, genes placed by orthology)
* Key: -> activation, -| inhibition, => induced expression, =| repressed expression, --- binding, -+- dissociation, ..> indirect effect, -/- lost interaction, ... state change.
* Acetoacetate is linked to HPSH_01270 [atoS] (relation type not given)
* the complex of HPSH_05445 [cheA] + HPSH_00400 [mcp]/HPSH_00495 [mcp]/HPSH_00515 [mcp] + HPSH_05450 [cheW] -> HPSH_01985 [cheY]; HPSH_00100 [cheV]/HPSH_03790 [cheV]/HPSH_05440 [cheV] (phosphorylation)

Genes
* HPSH_02220: protease DO [K04771; EC 3.4.21.107]
* HPSH_06870: cation efflux system protein (czcA) [K07787]
* HPSH_03855: flagellin A [K02406]
* HPSH_00580: flagellin B [K02406]
* fliA (HPSH_02155): flagellar biosynthesis sigma factor [K02405]
* HPSH_02735: flagellar motor protein MotA [K02556]
* dnaA (HPSH_07855): chromosomal replication initiation protein [K02313]
* HPSH_07380: carbon storage regulator [K03563]
* HPSH_04365: glutamine synthetase [K01915; EC 6.3.1.2]
* HPSH_01270: histidine kinase sensor protein [K07710; EC 2.7.13.3]
* HPSH_03385: short-chain fatty acids transporter [K02106]
* HPSH_03405: acetyl coenzyme A acetyltransferase (thiolase) (fadA) [K00626; EC 2.3.1.9]
* HPSH_03295: RNA polymerase factor sigma-54 [K03092]
* HPSH_03700: quinone-reactive Ni/Fe hydrogenase, cytochrome b subunit (hydC) [K03620]
* HPSH_00400: methyl-accepting chemotaxis transducer (tlpC) [K03406]
* HPSH_00495: methyl-accepting chemotaxis protein (tlpA) [K03406]
* HPSH_00515: methyl-accepting chemotaxis protein (tlpB) [K03406]
* HPSH_05450: purine-binding chemotaxis protein (cheW) [K03408]
* HPSH_05445: autophosphorylating histidine kinase [K03407; EC 2.7.13.3]
* HPSH_01985: response regulator [K03413]
* HPSH_00100: chemotaxis protein (cheV) [K03415]
* HPSH_03790: chemotaxis protein [K03415]
* HPSH_05440: CheA-MCP interaction modulator [K03415]
* HPSH_08090: ubiquinol cytochrome c oxidoreductase, Rieske 2Fe-2S subunit (fbcF) [K00411; EC 7.1.1.8]
* HPSH_08095: ubiquinol cytochrome c oxidoreductase, cytochrome b subunit (fbcH) [K00412]
* HPSH_08100: ubiquinol cytochrome c oxidoreductase, cytochrome c1 [K00413]
* HPSH_06345: hypothetical protein [K08738]
* HPSH_00725: cytochrome c oxidase, heme b and copper-binding subunit, membrane-bound (fixN) [K00404; EC 7.1.1.9]
* HPSH_00730: cytochrome c oxidase monoheme subunit [K00405]
* HPSH_00735: cbb3-type cytochrome c oxidase subunit Q (CcoQ) [K00407]
* HPSH_00740: cytochrome c oxidase diheme subunit [K00406]
